One subsystem of Empty model structure (CompBtBs/COBRAxy), a genome-scale metabolic model of an organism or community that the file does not name: 1 reaction.

Boundary reactions, extracellular, both ways: glutaminex.

Subsystem: ['L-glycine exchange']